Pyrimidine metabolism in Kocuria flava
Subsystem of KBase model GCF_001482365.1, a genome-scale metabolic model of Kocuria flava. It holds 37 reactions and 32 genes.
The model file names no subsystems; reactions are grouped by the subsystem or pathway that their identifiers have in BiGG, VMH, KEGG or MetaCyc, so a group may be only a fragment of its pathway.

1. ATP:CMP phosphotransferase, EC 2.7.4.14, 2.7.4.25
   ATP + CMP + H+ <-> ADP + CDP  (cytosol)
   Genes: AS188_RS08825

2. 2'-Deoxycytidine diphosphate:oxidized-thioredoxin 2'-oxidoreductase, EC 1.17.4.1
   CDP + trdrd -> H2O + dCDP + trdox  (cytosol)
   Genes: AS188_RS11595 and AS188_RS11600 and AS188_RS11605

3. ATP:dCDP phosphotransferase, EC 2.7.4.6
   ATP + dCDP <-> ADP + dCTP  (cytosol)
   Genes: AS188_RS11925

4. dCTP aminohydrolase, EC 3.5.4.13
   H2O + H+ + dCTP -> NH3 + dUTP  (cytosol)
   Genes: AS188_RS15520

5. ATP:dUDP phosphotransferase, EC 2.7.4.6
   ATP + dUDP <-> ADP + dUTP  (cytosol)
   Genes: AS188_RS11925

6. dUTP nucleotidohydrolase, EC 3.6.1.19, 3.6.1.23
   H2O + dUTP -> PPi + 2 H+ + dUMP  (cytosol)
   Genes: AS188_RS09215

7. ATP:deoxyuridine 5'-phosphotransferase, EC 2.7.1.21
   ATP + Deoxyuridine <-> ADP + H+ + dUMP  (cytosol)
   Genes: AS188_RS10660

8. 2'-Deoxyuridine 5'-monophosphate phosphohydrolase, EC 3.1.3.5
   H2O + dUMP -> Phosphate + Deoxyuridine  (cytosol)
   Genes: AS188_RS10520 and AS188_RS10515

9. deoxyuridine:orthophosphate 2-deoxy-D-ribosyltransferase, EC 2.4.2.1, 2.4.2.23, 2.4.2.3
   Phosphate + Deoxyuridine <-> Uracil + deoxyribose-1-phosphate  (cytosol)
   Genes: AS188_RS07955

10. uracil hydro-lyase (adding D-ribose 5-phosphate;pseudouridine-5'-phosphate-forming), EC 3.2.-.-, 4.2.1.70
   Uracil + ribose-5-phosphate -> H2O + Pseudouridine 5'-phosphate  (cytosol)
   Genes: (AS188_RS08375 and AS188_RS13895) or (AS188_RS08815 and AS188_RS00555 and AS188_RS09040)

11. UMP:diphosphate phospho-alpha-D-ribosyltransferase, EC 2.4.2.9
   Uracil + PRPP -> PPi + H+ + UMP  (cytosol)
   Genes: AS188_RS00390 and AS188_RS11170

12. Uridine 5'-monophosphate phosphohydrolase, EC 3.1.3.5
   H2O + UMP -> Phosphate + Uridine  (cytosol)
   Genes: AS188_RS10520 and AS188_RS10515

13. ATP:UMP phosphotransferase, EC 2.7.4.14, 2.7.4.22, 2.7.4.4
   ATP + H+ + UMP -> ADP + UDP  (cytosol)

14. thymidine:phosphate deoxy-alpha-D-ribosyltransferase, EC 2.4.2.2, 2.4.2.4
   Phosphate + Thymidine <-> Thymine + deoxyribose-1-phosphate  (cytosol)
   Genes: AS188_RS06990

15. 5,10-Methylenetetrahydrofolate:dUMP C-methyltransferase, EC 2.1.1.45
   5-10-Methylenetetrahydrofolate + dUMP -> dTMP + Dihydrofolate  (cytosol)
   Genes: AS188_RS14240

16. Thymidylate 5'-phosphohydrolase, EC 3.1.3.35, 3.1.3.5
   H2O + dTMP -> Phosphate + Thymidine  (cytosol)
   Genes: AS188_RS10520 and AS188_RS10515

17. ATP:thymidine 5'-phosphotransferase, EC 2.7.1.21
   ATP + Thymidine <-> ADP + H+ + dTMP  (cytosol)
   Genes: AS188_RS10660

18. ATP:dTMP phosphotransferase, EC 2.7.4.12, 2.7.4.13, 2.7.4.9
   ATP + H+ + dTMP <-> ADP + dTDP  (cytosol)
   Genes: AS188_RS06310

19. ATP:dTDP phosphotransferase, EC 2.7.4.6
   ATP + dTDP <-> ADP + TTP  (cytosol)
   Genes: AS188_RS11925

20. ATP:dCMP phosphotransferase, EC 2.7.4.14, 2.7.4.25
   ATP + H+ + dCMP <-> ADP + dCDP  (cytosol)
   Genes: AS188_RS08825

21. NADPH:oxidized-thioredoxin oxidoreductase, EC 1.6.4.5, 1.8.1.9
   NADPH + H+ + trdox <-> NADP + trdrd  (cytosol)
   Genes: AS188_RS11455 and AS188_RS07430 and AS188_RS02910

22. 2'-Deoxyuridine 5'-diphosphate:oxidized-thioredoxin 2'-oxidoreductase, EC 1.17.4.1
   UDP + trdrd -> H2O + dUDP + trdox  (cytosol)
   Genes: AS188_RS11595 and AS188_RS11600 and AS188_RS11605

23. ATP:CDP phosphotransferase, EC 2.7.4.6
   ATP + CDP <-> ADP + CTP  (cytosol)
   Genes: AS188_RS11925

24. UTP:ammonia ligase(ADP-forming), EC 6.3.4.2
   ATP + NH3 + UTP <-> ADP + Phosphate + CTP + 2 H+  (cytosol)
   Genes: AS188_RS08740

25. CTP aminohydrolase, EC 3.5.4.13
   H2O + CTP + H+ -> NH3 + UTP  (cytosol)
   Genes: AS188_RS15520

26. UTP:L-glutamine amido-ligase (ADP-forming), EC 6.3.4.2
   H2O + ATP + L-Glutamine + UTP -> ADP + Phosphate + L-Glutamate + CTP + 2 H+  (cytosol)
   Genes: AS188_RS08740

27. ATP:UDP phosphotransferase, EC 2.7.4.6
   ATP + UDP <-> ADP + UTP  (cytosol)
   Genes: AS188_RS11925

28. 2'-Deoxycytidine 5'-monophosphate phosphohydrolase, EC 3.1.3.-, 3.1.3.5
   H2O + dCMP -> Phosphate + Deoxycytidine  (cytosol)
   Genes: AS188_RS10520 and AS188_RS10515

29. Deoxycytidine aminohydrolase, EC 3.5.4.14, 3.5.4.5
   H2O + H+ + Deoxycytidine -> NH3 + Deoxyuridine  (cytosol)
   Genes: AS188_RS06985

30. Orotidine-5'-phosphate:diphosphate phospho-alpha-D-ribosyl-transferase, EC 2.4.2.10
   PRPP + Orotate -> PPi + H+ + Orotidylic acid  (cytosol)
   Genes: AS188_RS01355

31. orotidine-5'-phosphate carboxy-lyase (UMP-forming), EC 4.1.1.23
   H+ + Orotidylic acid -> CO2 + UMP  (cytosol)
   Genes: AS188_RS11140

32. (S)-Dihydroorotate amidohydrolase, EC 3.5.2.3
   H2O + S-Dihydroorotate <-> H+ + N-Carbamoyl-L-aspartate  (cytosol)
   Genes: AS188_RS11160

33. Cytidine-5'-monophosphate phosphohydrolase, EC 3.1.3.5, 3.1.3.91
   H2O + CMP -> Phosphate + Cytidine  (cytosol)
   Genes: AS188_RS10520 and AS188_RS10515

34. ITP:cytidine 5'-phosphotransferase, EC 2.7.1.48
   ITP + Cytidine <-> CMP + H+ + IDP  (cytosol)
   Genes: AS188_RS08825

35. Cytidine aminohydrolase, EC 3.5.4.5
   H2O + H+ + Cytidine -> NH3 + Uridine  (cytosol)
   Genes: AS188_RS06985

36. hydrogen-carbonate:L-glutamine amido-ligase (ADP-forming, carbamate-phosphorylating), EC 6.3.5.5
   H2O + 2 ATP + L-Glutamine + H2CO3 -> 2 ADP + Phosphate + L-Glutamate + 2 H+ + Carbamoylphosphate  (cytosol)
   Genes: AS188_RS11145 and AS188_RS11150

37. Carbamoyl-phosphate:L-aspartate carbamoyltransferase, EC 2.1.3.2
   L-Aspartate + Carbamoylphosphate -> Phosphate + H+ + N-Carbamoyl-L-aspartate  (cytosol)
   Genes: AS188_RS11165

Genes: AS188_RS08825, AS188_RS11925, AS188_RS10520, AS188_RS10515, AS188_RS11140, AS188_RS01355, AS188_RS11160, AS188_RS06990, AS188_RS10660, AS188_RS08375, AS188_RS13895, AS188_RS08815, AS188_RS00555, AS188_RS09040, AS188_RS00390, AS188_RS11170, AS188_RS08740, AS188_RS11165, AS188_RS15520, AS188_RS11145, AS188_RS11150, AS188_RS06985, AS188_RS11595, AS188_RS11600, AS188_RS11605, AS188_RS07955, AS188_RS09215, AS188_RS06310, AS188_RS11455, AS188_RS07430, AS188_RS02910, AS188_RS14240